91892.16 (emmamglass/PATHGENN): Arginine and proline metabolism
Organism: Legionella pneumophila subsp. fraseri
31 reactions and 36 genes.
The model file names no subsystems; reactions are grouped by the subsystem or pathway that their identifiers have in BiGG, VMH, KEGG or MetaCyc, so a group may be only a fragment of its pathway.
Gene identifiers with a prefix, such as lpn:lpg2015, appear to be sequence matches in KEGG and can belong to other species.

reaction | equation | compartment | EC | gene rule | PMID
rxn30397_c: HPROa | trans-4-Hydroxy-L-proline + NAD <-> 3-Hydroxy-L-1-pyrroline-5-carboxylate + NADH + 2 H+ | cytosol | 1.5.1.2 | lpn:lpg2015 or aka:TKWG_11425 or fpla:A4U99_07255 | -
rxn30398_c: L-hydroxyproline dehydrogenase (NADP) | NADP + trans-4-Hydroxy-L-proline <-> NADPH + 2 H+ + 3-Hydroxy-L-1-pyrroline-5-carboxylate | cytosol | 1.5.1.2 | lpn:lpg2015 or aka:TKWG_11425 or fpla:A4U99_07255 | -
rxn00002_c: Urea-1-carboxylate amidohydrolase | Allophanate + H2O + 3 H+ -> 2 CO2 + 2 NH3 | cytosol | 3.5.1.54 | ndp:E2C04_14660 | -
rxn17248_c: AtPAO1 | Spermine + H2O + O2 -> Spermidine + 3-Aminopropanal + H2O2 | cytosol | 1.5.3.16, 1.5.3.17 | cbd:CBUD_1418 | -
rxn22384_c: Polyamine:Oxygen Oxidoreductase (3-Aminopropanal Or 3-Acetamidopropanal-Forming) | H2O + O2 + Spermidine -> Putrescine + H2O2 + 3-Aminopropanal | cytosol | 1.5.3.17 | cbd:CBUD_1418 | -
rxn00855_c: Acetyl-Coa:Putrescine N-Acetyltransferase | Acetyl-CoA + Putrescine -> N-Acetylputrescine + CoA + H+ | cytosol | 2.3.1.57 | kos:KORDIASMS9_03165 | -
rxn14077_c: putrescine:pyruvate aminotransferase | Pyruvate + Putrescine -> L-Alanine + 4-Aminobutanal | cytosol | 2.6.1.-, 2.6.1.113, 2.6.1.29 | - | -
rxn33132_c: 4-Aminobutyraldehyde:NAD+ oxidoreductase | 4-Aminobutanal + H2O + NADP <-> NADPH + 2 H+ + GABA | cytosol | 1.2.1.3 | lpf:lpl1304 or bxe:Bxe_A0172 | -
rxn30209_c: 1-pyrroline dehydrogenase | H2O + NAD + 4-Aminobutanal <-> NADH + 2 H+ + GABA | cytosol | 1.2.1.-, 1.2.1.19, 1.2.1.3 | lpf:lpl1304 or bxe:Bxe_A0172 | -
rxn03426_c: D-Aspartate:2-oxoglutarate aminotransferase | D-Aspartate + 4-Hydroxy-2-oxoglutarate <-> Oxaloacetate + 4-Hydroxy-L-glutamate | cytosol | 2.6.1.21 | lph:LPV_1642 | -
rxn03424_c: L-erythro-4-Hydroxyglutamate:NAD+ oxidoreductase | 4-Hydroxy-L-glutamate + NADH + 2 H+ <-> L-4-Hydroxyglutamatesemialdehyde + H2O + NAD | cytosol | 1.5.1.12, 1.5.99.8 | lph:LPV_1960 | -
rxn38142_c: 4-Guanidinobutanamide amidohydrolase | 4-Guanidinobutanamide + H2O -> 4-Guanidinobutanoate + NH3 | cytosol | 3.5.1.4 | lagg:B0E33_10030 or lpn:lpg2852 or lpn:lpg2355 | -
rxn32253_c: L-erythro-4-Hydroxyglutamate:2-oxoglutarate aminotransferase | (2S,4R)-2-amino-4-hydroxypentanedioate + 2-Oxoglutarate <-> (2R)-2-hydroxy-4-oxopentanedioate + L-Glutamate | cytosol | 2.6.1.1, 2.6.1.23 | lpf:lpl0073 or lpf:lpl2454 | -
rxn33610_c: Amino-Acid N-Acetyltransferase | Acetyl-CoA + L-Glutamate -> CoA + N-Acetyl-L-glutamate + H+ | cytosol | 2.3.1.1 | mmet:MCMEM_0634 or plut:EI981_21390 or bcl:ABC3042 or oce:GU3_11950 or hcl:NCTC13205_00348 or top:TOPB45_1526 | -
rxn38123_c: ATP-L-glutamate 5-phosphotransferase | ATP + L-Glutamate <-> L-Glutamyl 5-phosphate + ADP | cytosol | 2.7.2.11 | lpc:LPC_1036 | -
rxn34567_c: Glutamate-5-Semialdehyde Dehydrogenase, Glyoxysome | NADPH + H+ + L-Glutamyl 5-phosphate -> NADP + Phosphate + L-Glutamate5-semialdehyde | cytosol | 1.2.1.41 | lpc:LPC_1035 | -
rxn33820_c: L-Glutamate 5-semialdehyde:NAD+ oxidoreductase | L-Glutamate5-semialdehyde + H2O + NAD <-> NADH + L-Glutamate + 2 H+ | cytosol | 1.2.1.88, 1.5.1.12 | lph:LPV_1960 | -
rxn30089_c: 2-N-acetyl-L-ornithine:2-oxoglutarate 5-aminotransferase | 2-Oxoglutarate + N-Acetylornithine <-> 2-Acetamido-5-oxopentanoate + L-Glutamate | cytosol | 2.6.1.11 | lpn:lpg2968 | -
rxn33696_c: N4-Acetylaminobutanal:NAD+ oxidoreductase | N4-Acetylaminobutanal + H2O + NAD <-> 4-Acetamidobutanoate + NADH + 2 H+ | cytosol | 1.2.1.3 | lpf:lpl1304 or bxe:Bxe_A0172 | -
rxn32844_c: N-Succinyl-L-Glutamate 5-Semialdehyde:Nad+ Oxidoreductase | N-Succinyl-L-glutamate 5-semialdehyde + H2O + NAD <-> N-Succinyl-L-glutamate + NADH + 2 H+ | cytosol | 1.2.1.-, 1.2.1.71 | lpn:lpg1707 | -
rxn35371_c: ARGDC | L-Arginine + H+ <-> CO2 + Agmatine | cytosol | 4.1.1.19 | lph:LPV_0008 | -
rxn30602_c: AGMATINE-DEIMINASE-RXN | Agmatine + H2O -> N-Carbamoylputrescine + NH3 | cytosol | 3.5.3.12 | lpc:LPC_0005 | -
rxn00853_c: N-Carbamoylputrescine amidohydrolase | N-Carbamoylputrescine + H2O + 2 H+ -> CO2 + NH3 + Putrescine | cytosol | 3.5.1.53 | lpf:lpl0007 | -
rxn28377_c: N-acetyl-L-citrulline amidohydrolase | N-Acetyl-L-citrulline + H2O <-> Acetate + Citrulline | cytosol | 3.5.1.16 | lpc:LPC_0629 | -
rxn30596_c: 2-N-acetyl-L-ornithine amidohydrolase | N-Acetylornithine + H2O <-> Acetate + Ornithine | cytosol | 3.5.1.14, 3.5.1.16 | lpc:LPC_0629 | -
rxn28051_c: Carbamoyl-phosphate:L-ornithine carbamoyltransferase | Ornithine + Carbamoylphosphate -> Citrulline + Phosphate + H+ | cytosol | 2.1.3.3 | rgn:RGna_12855 or lpn:lpg0496 or csci:HDCHBGLK_00892 | -
rxn00471_c: L-Ornithine Ammonia-Lyase (Cyclizing; L-Proline-Forming) | Ornithine -> L-Proline + NH3 | cytosol | 4.3.1.12 | lpa:lpa_03151 or car:cauri_1343 | -
rxn38909_c: 1-pyrroline-5-carboxylate reductase | L-Proline + NADP <-> 1-Pyrroline-5-carboxylate + NADPH + 2 H+ | cytosol | 1.5.1.2 | lpn:lpg2015 or aka:TKWG_11425 or fpla:A4U99_07255 | -
rxn38910_c: 1-pyrroline-5-carboxylate reductase | NAD + L-Proline <-> NADH + 2 H+ + 1-Pyrroline-5-carboxylate | cytosol | 1.5.1.2 | lpn:lpg2015 or aka:TKWG_11425 or fpla:A4U99_07255 | -
rxn33032_c: Succinyl-Coa:L-Arginine N2-Succinyltransferase | L-Arginine + Succinyl-CoA -> CoA + H+ + N2-Succinyl-L-arginine | cytosol | 2.3.1.109 | lpf:lpl1665 | -
rxn33730_c: N2-Succinyl-L-Arginine Iminohydrolase (Decarboxylating) | N2-Succinyl-L-arginine + 2 H2O + 2 H+ -> N2-Succinyl-L-ornithine + CO2 + 2 NH3 | cytosol | 2.6.1.69, 3.5.3.23 | lpn:lpg1708 | -